One subsystem of iJO1366_Shen2013 (zakandrewking/hindsight), a genome-scale metabolic model of Escherichia coli str. K-12 substr. MG1655: 9 reactions and 10 genes.

1. Glycolaldehyde dehydrogenase, EC 1.2.1.21
   H2O + NAD+ + Glycolaldehyde -> Glycolate + 2 H+ + NADH  (cytosol)
   Genes: aldA [b1415]

2. Aminomethyltransferase, EC 2.1.2.10
   5-Formyltetrahydrofolate + H+ -> H2O + 5,10-Methenyltetrahydrofolate  (cytosol)
   Genes: fau [b2912]

3. Methenyltetrahydrofolate cyclohydrolase, EC 1.5.1.15, 3.5.4.9
   H2O + 5,10-Methenyltetrahydrofolate <-> 10-Formyltetrahydrofolate + H+  (cytosol)
   Genes: folD [b0529]

4. Formyltetrahydrofolate deformylase, EC 3.5.1.10
   H2O + 10-Formyltetrahydrofolate -> 5,6,7,8-Tetrahydrofolate + H+ + Formate  (cytosol)
   Genes: purU [b1232]

5. Formate-tetrahydrofolate ligase, EC 6.3.4.3
   ATP + 5,6,7,8-Tetrahydrofolate + Formate -> ADP + Phosphate + 10-Formyltetrahydrofolate  (cytosol)

6. Glycine Cleavage System, EC 1.4.4.2, 1.8.1.4, 2.1.2.10
   Glycine + 5,6,7,8-Tetrahydrofolate + NAD+ -> CO2 + 5,10-Methylenetetrahydrofolate + NADH + Ammonium  (cytosol)
   Genes: gcvH [b2904] and gcvP [b2903] and gcvT [b2905] and lpd [b0116]

7. Methylenetetrahydrofolate dehydrogenase (NADP), EC 1.5.1.5
   NADP+ + 5,10-Methylenetetrahydrofolate <-> NADPH + 5,10-Methenyltetrahydrofolate  (cytosol)
   Genes: folD [b0529]

8. Tetrahydrofolate aminomethyltransferase, EC 2.1.2.10
   H2O + 5,10-Methenyltetrahydrofolate -> 5-Formyltetrahydrofolate + H+  (cytosol)
   Genes: glyA [b2551]

9. 5,10-methylenetetrahydrofolate reductase (NADH), EC 1.5.1.20
   5,10-Methylenetetrahydrofolate + NADH + 2 H+ -> NAD+ + 5-Methyltetrahydrofolate  (cytosol)
   Genes: metF [b3941]

Genes: fau, purU, aldA, gcvH, gcvP, gcvT, lpd, folD, metF, glyA

Subsystem: Folate Metabolism